Metabolic pathways - Fictibacillus phosphorivorans (part 4 of 7)
KEGG pathway fpn01100
Organism: Fictibacillus phosphorivorans (Prokaryotes > Bacteria > Bacilli > Fictibacillus)
Derived from the reference map by orthology, which does not show that the pathway is active here.

## Thiamine biosynthesis, prokaryotes, AIR (+ DXP/glycine) => TMP/TPP (module M00895, partly present)
(7) 4-Amino-2-methyl-5-(phosphooxymethyl)pyrimidine <=> 4-Amino-5-hydroxymethyl-2-methylpyrimidine diphosphate. ATP + 4-Amino-2-methyl-5-(phosphooxymethyl)pyrimidine <=> ADP + 4-Amino-5-hydroxymethyl-2-methylpyrimidine diphosphate (R04509, EC 2.7.4.7). Catalysed by hydroxymethylpyrimidine/phosphomethylpyrimidine kinase: ABE65_006560.
(8) 4-Amino-5-hydroxymethyl-2-methylpyrimidine diphosphate + 2-(2-Carboxy-4-methylthiazol-5-yl)ethyl phosphate <=> Thiamin monophosphate. 4-Amino-5-hydroxymethyl-2-methylpyrimidine diphosphate + 2-(2-Carboxy-4-methylthiazol-5-yl)ethyl phosphate <=> Thiamin monophosphate + Diphosphate + CO2 (R10712, EC 2.5.1.3). Catalysed by thiamine-phosphate pyrophosphorylase: ABE65_006570.
(9) Thiamin monophosphate <=> Thiamin diphosphate. ATP + Thiamin monophosphate <=> ADP + Thiamin diphosphate (R00617, EC 2.7.4.16). Catalysed by thiamine-monophosphate kinase: ABE65_002750.

## Methionine biosynthesis, aspartate => homoserine => methionine (module M00017, partly present)
(1) L-Aspartate <=> 4-Phospho-L-aspartate. Reaction R00480 (ABE65_008915, ABE65_015255), as in step 1 of module M00525.
(2) 4-Phospho-L-aspartate <=> L-Aspartate 4-semialdehyde. Reaction R02291 (ABE65_008910), as in step 2 of module M00525.
(3) L-Aspartate 4-semialdehyde <=> L-Homoserine. Reaction R01773 (ABE65_017020), as in step 3 of module M00018. Alternatively: Reaction R01775 (ABE65_017020), as in step 3 of module M00018.
(4) L-Homoserine <=> O-Succinyl-L-homoserine. Succinyl-CoA + L-Homoserine <=> CoA + O-Succinyl-L-homoserine (R01777, EC 2.3.1.46). Catalysed by homoserine O-acetyltransferase/O-succinyltransferase: ABE65_004500.
(5) O-Succinyl-L-homoserine <=> L-Cystathionine. Reaction R03260. No gene is listed for this step.
(6) From the product of step 3: L-Homoserine <=> O-Phospho-L-homoserine. Reaction R01771 (ABE65_017030), as in step 4 of module M00018.
(7) O-Phospho-L-homoserine <=> L-Cystathionine. Reaction R13363. No gene is listed for this step.
(8) L-Cystathionine <=> L-Homocysteine. Reaction R01286. No gene is listed for this step.
(9) L-Homocysteine <=> L-Methionine. 5-Methyltetrahydrofolate + L-Homocysteine <=> Tetrahydrofolate + L-Methionine (R00946, EC 2.1.1.13). Catalysed by 5-methyltetrahydrofolate--homocysteine methyltransferase: ABE65_010010; methionine synthase / methylenetetrahydrofolate reductase (NADH): ABE65_010015.

## Phenylacetate degradation, phenylaxetate => acetyl-CoA/succinyl-CoA (module M00878, partly present)
(1) Phenylacetic acid <=> Phenylacetyl-CoA. ATP + Phenylacetic acid + CoA <=> AMP + Diphosphate + Phenylacetyl-CoA (R02539, EC 6.2.1.30). Catalysed by phenylacetate-CoA ligase: ABE65_003765.
(2) Phenylacetyl-CoA <=> 2-(1,2-Epoxy-1,2-dihydrophenyl)acetyl-CoA. Phenylacetyl-CoA + Oxygen + NADPH + H+ <=> 2-(1,2-Epoxy-1,2-dihydrophenyl)acetyl-CoA + H2O + NADP+ (R09838, EC 1.14.13.149). Catalysed by ring-1,2-phenylacetyl-CoA epoxidase subunit PaaA: paaA (ABE65_003770); ring-1,2-phenylacetyl-CoA epoxidase subunit PaaB: ABE65_003775; ring-1,2-phenylacetyl-CoA epoxidase subunit PaaC: ABE65_003780; ring-1,2-phenylacetyl-CoA epoxidase subunit PaaD: ABE65_003785.
(3) 2-(1,2-Epoxy-1,2-dihydrophenyl)acetyl-CoA <=> 2-Oxepin-2(3H)-ylideneacetyl-CoA (R09837, EC 5.3.3.18). Catalysed by 2-(1,2-epoxy-1,2-dihydrophenyl)acetyl-CoA isomerase: ABE65_003800.
(4) 2-Oxepin-2(3H)-ylideneacetyl-CoA <=> 3-Oxo-5,6-dehydrosuberyl-CoA semialdehyde. Reaction R09836. No gene is listed for this step.
(5) 3-Oxo-5,6-dehydrosuberyl-CoA semialdehyde <=> 3-Oxo-5,6-dehydrosuberyl-CoA. Reaction R09820. No gene is listed for this step.
(6) 3-Oxo-5,6-dehydrosuberyl-CoA <=> 5-Carboxy-2-pentenoyl-CoA. 3-Oxo-5,6-dehydrosuberyl-CoA + CoA <=> 5-Carboxy-2-pentenoyl-CoA + Acetyl-CoA (R09839, EC 2.3.1.223). Catalysed by 2-(1,2-epoxy-1,2-dihydrophenyl)acetyl-CoA isomerase: ABE65_003800.
(7) 5-Carboxy-2-pentenoyl-CoA <=> (3S)-3-Hydroxyadipyl-CoA. 5-Carboxy-2-pentenoyl-CoA + H2O <=> (3S)-3-Hydroxyadipyl-CoA (R06942, EC 4.2.1.17). Catalysed by enoyl-CoA hydratase: ABE65_003795.
(8) (3S)-3-Hydroxyadipyl-CoA <=> 3-Oxoadipyl-CoA. (3S)-3-Hydroxyadipyl-CoA + NAD+ <=> 3-Oxoadipyl-CoA + NADH + H+ (R06941, EC 1.1.1.157). Catalysed by 3-hydroxybutyryl-CoA dehydrogenase: ABE65_003810, ABE65_020290.
(9) 3-Oxoadipyl-CoA <=> Succinyl-CoA. Succinyl-CoA + Acetyl-CoA <=> CoA + 3-Oxoadipyl-CoA (R00829, EC 2.3.1.16). Catalysed by acetyl-CoA acyltransferase: ABE65_016810.

## NAD biosynthesis, tryptophan => quinolinate => NAD (module M00912, partly present)
(1) L-Tryptophan <=> L-Formylkynurenine. L-Tryptophan + Oxygen <=> L-Formylkynurenine (R00678, EC 1.13.11.11). Catalysed by tryptophan 2,3-dioxygenase: ABE65_012505.
(2) L-Formylkynurenine <=> L-Kynurenine. L-Formylkynurenine + H2O <=> Formate + L-Kynurenine (R01959, EC 3.5.1.9). Catalysed by arylformamidase: ABE65_009345, ABE65_016425.
(3) L-Kynurenine <=> 3-Hydroxy-L-kynurenine. Reaction R01960. No gene is listed for this step.
(4) 3-Hydroxy-L-kynurenine <=> 3-Hydroxyanthranilate. 3-Hydroxy-L-kynurenine + H2O <=> 3-Hydroxyanthranilate + L-Alanine (R02668, EC 3.7.1.3). Catalysed by kynureninase: ABE65_016430.
(5) 3-Hydroxyanthranilate <=> 2-Amino-3-carboxymuconate semialdehyde. 3-Hydroxyanthranilate + Oxygen <=> 2-Amino-3-carboxymuconate semialdehyde (R02665, EC 1.13.11.6). Catalysed by 3-hydroxyanthranilate 3,4-dioxygenase: ABE65_004710.
(6) 2-Amino-3-carboxymuconate semialdehyde <=> Quinolinate. Quinolinate + H2O <=> 2-Amino-3-carboxymuconate semialdehyde (R04293). Non-enzymatic.
(7) Quinolinate <=> Nicotinate D-ribonucleotide. Reaction R03348 (ABE65_014920), as in step 3 of module M00115.
(8) Nicotinate D-ribonucleotide <=> Deamino-NAD+. Reaction R03005 (ABE65_004685, ABE65_014550), as in step 4 of module M00115.
(9) Deamino-NAD+ <=> NAD+. Reaction R00189 (ABE65_009585), as in step 5 of module M00115.

## Methylcitrate cycle (module M00982, partly present)
(1) Oxaloacetate + Propanoyl-CoA <=> 2-Methylcitrate. 2-Methylcitrate + CoA <=> Propanoyl-CoA + Oxaloacetate + H2O (R00931, EC 2.3.3.5). Catalysed by 2-methylcitrate synthase: ABE65_015490.
(2) 2-Methylcitrate <=> 2-Methyl-trans-aconitate. Reaction R11263. No gene is listed for this step.
(3) 2-Methyl-trans-aconitate <=> (Z)-But-2-ene-1,2,3-tricarboxylate. Reaction R11264. No gene is listed for this step.
(4) (Z)-But-2-ene-1,2,3-tricarboxylate <=> (2S,3R)-3-Hydroxybutane-1,2,3-tricarboxylate. (2S,3R)-3-Hydroxybutane-1,2,3-tricarboxylate <=> (Z)-But-2-ene-1,2,3-tricarboxylate + H2O (R04425, EC 4.2.1.99). Catalysed by aconitate hydratase A / 2-methylisocitrate dehydratase: ABE65_009260.
(5) (2S,3R)-3-Hydroxybutane-1,2,3-tricarboxylate <=> Succinate. (2S,3R)-3-Hydroxybutane-1,2,3-tricarboxylate <=> Pyruvate + Succinate (R00409, EC 4.1.3.30). Catalysed by isocitrate/methylisocitrate lyase: ABE65_019715.
(6) Succinate <=> Fumarate. Reaction R02164 (sdhA, sdhB, ABE65_015245), as in step 8 of module M00009.
(7) Fumarate <=> (S)-Malate. Reaction R01082 (ABE65_002475), as in step 9 of module M00009.
(8) (S)-Malate <=> Oxaloacetate. Reaction R00342 (ABE65_015480), as in step 10 of module M00009. Alternatively: Reaction R00361 (ABE65_010865), as in step 10 of module M00009.

## Tryptophan biosynthesis, chorismate => tryptophan (module M00023, partly present)
(1) Chorismate <=> Anthranilate. Chorismate + Ammonia <=> Anthranilate + Pyruvate + H2O (R00985, EC 4.1.3.27). Catalysed by anthranilate synthase component I: ABE65_017225. Alternatively: Chorismate + L-Glutamine <=> Anthranilate + Pyruvate + L-Glutamate (R00986, EC 4.1.3.27). Catalysed by anthranilate synthase component I: ABE65_017225.
(2) Anthranilate <=> N-(5-Phospho-D-ribosyl)anthranilate. N-(5-Phospho-D-ribosyl)anthranilate + Diphosphate <=> Anthranilate + 5-Phospho-alpha-D-ribose 1-diphosphate (R01073, EC 2.4.2.18). Catalysed by anthranilate phosphoribosyltransferase: ABE65_013085.
(3) N-(5-Phospho-D-ribosyl)anthranilate <=> 1-(2-Carboxyphenylamino)-1-deoxy-D-ribulose 5-phosphate (R03509, EC 5.3.1.24). Catalysed by phosphoribosylanthranilate isomerase: ABE65_013075.
(4) 1-(2-Carboxyphenylamino)-1-deoxy-D-ribulose 5-phosphate <=> Indoleglycerol phosphate. 1-(2-Carboxyphenylamino)-1-deoxy-D-ribulose 5-phosphate <=> Indoleglycerol phosphate + CO2 + H2O (R03508, EC 4.1.1.48). Catalysed by indole-3-glycerol phosphate synthase: ABE65_013080.
(5) Indoleglycerol phosphate <=> L-Tryptophan. L-Serine + Indoleglycerol phosphate <=> L-Tryptophan + D-Glyceraldehyde 3-phosphate + H2O (R02722, EC 4.2.1.20). Catalysed by tryptophan synthase alpha chain: ABE65_013065; tryptophan synthase beta chain: ABE65_013070.

## De novo pyrimidine biosynthesis, glutamine (+ PRPP) => UMP (module M00051, partly present)
(1) L-Glutamine <=> Carbamoyl phosphate. 2 ATP + L-Glutamine + HCO3- + H2O <=> 2 ADP + Orthophosphate + L-Glutamate + Carbamoyl phosphate (R00575, EC 6.3.5.5). Catalysed by carbamoyl-phosphate synthase large subunit: ABE65_008300, ABE65_016565; carbamoyl-phosphate synthase small subunit: ABE65_008295, ABE65_016570.
(2) Carbamoyl phosphate <=> N-Carbamoyl-L-aspartate. Carbamoyl phosphate + L-Aspartate <=> Orthophosphate + N-Carbamoyl-L-aspartate (R01397, EC 2.1.3.2). Catalysed by aspartate carbamoyltransferase catalytic subunit: ABE65_008285.
(3) N-Carbamoyl-L-aspartate <=> (S)-Dihydroorotate. (S)-Dihydroorotate + H2O <=> N-Carbamoyl-L-aspartate (R01993, EC 3.5.2.3). Catalysed by dihydroorotase: ABE65_008290.
(4) (S)-Dihydroorotate <=> Orotate. (S)-Dihydroorotate + NAD+ <=> Orotate + H+ + NADH (R01869, EC 1.3.1.14). Catalysed by dihydroorotate dehydrogenase electron transfer subunit: ABE65_008305; dihydroorotate dehydrogenase (NAD+) catalytic subunit: ABE65_008310.
(5) Orotate + 5-Phospho-alpha-D-ribose 1-diphosphate <=> Orotidine 5'-phosphate. Orotidine 5'-phosphate + Diphosphate <=> Orotate + 5-Phospho-alpha-D-ribose 1-diphosphate (R01870, EC 2.4.2.10). Catalysed by orotate phosphoribosyltransferase: ABE65_008320.
(6) Orotidine 5'-phosphate <=> UMP. Orotidine 5'-phosphate <=> UMP + CO2 (R00965, EC 4.1.1.23). Catalysed by orotidine-5'-phosphate decarboxylase: ABE65_008315.

## Leucine degradation, leucine => acetoacetate + acetyl-CoA (module M00036, partly present)
(1) L-Leucine <=> 4-Methyl-2-oxopentanoate. L-Leucine + 2-Oxoglutarate <=> 4-Methyl-2-oxopentanoate + L-Glutamate (R01090, EC 2.6.1.42). Catalysed by branched-chain amino acid aminotransferase: ABE65_015170.
(2) 4-Methyl-2-oxopentanoate + Enzyme N6-(lipoyl)lysine => [Dihydrolipoyllysine-residue (2-methylpropanoyl)transferase] S-(3-methylbutanoyl)dihydrolipoyllysine. 4-Methyl-2-oxopentanoate + Thiamin diphosphate <=> 3-Methyl-1-hydroxybutyl-ThPP + CO2 (R07601, EC 1.2.4.4). Catalysed by 2-oxoisovalerate dehydrogenase E1 component subunit alpha: ABE65_003870, ABE65_013710; 2-oxoisovalerate dehydrogenase E1 component subunit beta: ABE65_003875, ABE65_013705. Then: 3-Methyl-1-hydroxybutyl-ThPP + Enzyme N6-(lipoyl)lysine <=> [Dihydrolipoyllysine-residue (2-methylpropanoyl)transferase] S-(3-methylbutanoyl)dihydrolipoyllysine + Thiamin diphosphate (R07602, EC 1.2.4.4). Catalysed by 2-oxoisovalerate dehydrogenase E1 component subunit alpha: ABE65_003870, ABE65_013710; 2-oxoisovalerate dehydrogenase E1 component subunit beta: ABE65_003875, ABE65_013705.
(3) [Dihydrolipoyllysine-residue (2-methylpropanoyl)transferase] S-(3-methylbutanoyl)dihydrolipoyllysine <=> 3-Methylbutanoyl-CoA + Enzyme N6-(dihydrolipoyl)lysine. 3-Methylbutanoyl-CoA + Enzyme N6-(dihydrolipoyl)lysine <=> CoA + [Dihydrolipoyllysine-residue (2-methylpropanoyl)transferase] S-(3-methylbutanoyl)dihydrolipoyllysine (R04097, EC 2.3.1.168). Catalysed by 2-oxoisovalerate dehydrogenase E2 component (dihydrolipoyl transacylase): ABE65_003880, ABE65_013700.
(4) Enzyme N6-(dihydrolipoyl)lysine <=> Enzyme N6-(lipoyl)lysine. Reaction R07618 (ABE65_003885, ABE65_007845, ABE65_013715), as in step 6 of module M00009.
(5) From the product of step 3: 3-Methylbutanoyl-CoA <=> 3-Methylcrotonyl-CoA. Reaction R04095. No gene is listed for this step.
(6) 3-Methylcrotonyl-CoA <=> 3-Methylglutaconyl-CoA. Reaction R04138. No gene is listed for this step.
(7) 3-Methylglutaconyl-CoA <=> (S)-3-Hydroxy-3-methylglutaryl-CoA. Reaction R02085. No gene is listed for this step.
(8) (S)-3-Hydroxy-3-methylglutaryl-CoA <=> Acetoacetate. (S)-3-Hydroxy-3-methylglutaryl-CoA <=> Acetyl-CoA + Acetoacetate (R01360, EC 4.1.3.4). Catalysed by hydroxymethylglutaryl-CoA lyase: ABE65_013530.

## Tryptophan metabolism, tryptophan => kynurenine => 2-aminomuconate (module M00038, partly present)
(1) L-Tryptophan <=> L-Formylkynurenine. Reaction R00678 (ABE65_012505), as in step 1 of module M00912.
(2) L-Formylkynurenine <=> L-Kynurenine. Reaction R01959 (ABE65_009345, ABE65_016425), as in step 2 of module M00912.
(3) L-Kynurenine <=> 3-Hydroxy-L-kynurenine. Reaction R01960. No gene is listed for this step.
(4) 3-Hydroxy-L-kynurenine <=> 3-Hydroxyanthranilate. Reaction R02668 (ABE65_016430), as in step 4 of module M00912.
(5) 3-Hydroxyanthranilate <=> 2-Amino-3-carboxymuconate semialdehyde. Reaction R02665 (ABE65_004710), as in step 5 of module M00912.
(6) 2-Amino-3-carboxymuconate semialdehyde <=> 2-Aminomuconate semialdehyde. 2-Amino-3-carboxymuconate semialdehyde <=> 2-Aminomuconate semialdehyde + CO2 (R04323, EC 4.1.1.45). Catalysed by aminocarboxymuconate-semialdehyde decarboxylase: ABE65_004715.
(7) 2-Aminomuconate semialdehyde <=> 2-Aminomuconate. 2-Aminomuconate semialdehyde + NAD+ + H2O <=> 2-Aminomuconate + H+ + NADH (R03889, EC 1.2.1.32). Catalysed by aminomuconate-semialdehyde/2-hydroxymuconate-6-semialdehyde dehydrogenase: ABE65_004725.

## Pyrimidine deoxyribonucleotide biosynthesis, UDP => dTTP (module M00938, partly present)
(1) UDP <=> dUDP. Reaction R02018 (ABE65_013905, ABE65_014515, ABE65_014510), as in step 7 of module M00053.
(2) dUDP <=> dUTP. Reaction R02331 (ABE65_013095), as in step 8 of module M00053.
(3) dUTP <=> dUMP. Reaction R02100. No gene is listed for this step.
(4) dUMP <=> dTMP. dUMP + 5,10-Methylenetetrahydrofolate <=> Dihydrofolate + dTMP (R02101, EC 2.1.1.45). Catalysed by thymidylate synthase: ABE65_016685.
(5) dTMP <=> dTDP. ATP + dTMP <=> ADP + dTDP (R02094, EC 2.7.4.9). Catalysed by dTMP kinase: ABE65_000145.
(6) dTDP <=> dTTP. ATP + dTDP <=> ADP + dTTP (R02093, EC 2.7.4.6). Catalysed by nucleoside-diphosphate kinase: ABE65_013095.

## Menaquinone biosynthesis, futalosine pathway (module M00930, partly present)
(1) Chorismate <=> 3-[(1-Carboxyvinyl)oxy]benzoate. Chorismate <=> 3-[(1-Carboxyvinyl)oxy]benzoate + H2O (R10666, EC 4.2.1.151). Catalysed by chorismate dehydratase: ABE65_013105.
(2) 3-[(1-Carboxyvinyl)oxy]benzoate <=> 6-Amino-6-deoxyfutalosine. S-Adenosyl-L-methionine + 3-[(1-Carboxyvinyl)oxy]benzoate + H2O <=> 6-Amino-6-deoxyfutalosine + L-Methionine + HCO3- (R10667, EC 2.5.1.120). Catalysed by aminodeoxyfutalosine synthase: ABE65_016500.
(3) 6-Amino-6-deoxyfutalosine <=> Futalosine. Reaction R10695. No gene is listed for this step.
(4) Futalosine <=> Dehypoxanthine futalosine. Futalosine + H2O <=> Dehypoxanthine futalosine + Hypoxanthine (R08587, EC 3.2.2.26). Catalysed by futalosine hydrolase: ABE65_001850.
(5) Dehypoxanthine futalosine <=> Cyclic dehypoxanthine futalosine. Dehypoxanthine futalosine + S-Adenosyl-L-methionine <=> Cyclic dehypoxanthine futalosine + 5'-Deoxyadenosine + L-Methionine (R08588, EC 1.21.98.1). Catalysed by cyclic dehypoxanthinyl futalosine synthase: ABE65_015410.
(6) Cyclic dehypoxanthine futalosine <=> 1,4-Dihydroxy-6-naphthoate. Cyclic dehypoxanthine futalosine <=> 1,4-Dihydroxy-6-naphthoate + Glycerone (R08589, EC 4.1.99.29). Catalysed by 5,8-dihydroxy-2-naphthoate synthase: ABE65_001855.

## Adenine ribonucleotide degradation, AMP => Urate (module M00958, partly present)
(1) AMP <=> IMP. Reaction R00181. No gene is listed for this step.
(2) IMP <=> Inosine. IMP + H2O <=> Inosine + Orthophosphate (R01126, EC 3.1.3.5). Catalysed by 5'-nucleotidase / UDP-sugar diphosphatase: ABE65_020475.
(3) From the substrate of step 1: AMP <=> Adenosine. AMP + H2O <=> Adenosine + Orthophosphate (R00183, EC 3.1.3.5). Catalysed by 5'-nucleotidase / UDP-sugar diphosphatase: ABE65_020475.
(4) Adenosine <=> Inosine. Adenosine + H2O <=> Inosine + Ammonia (R01560, EC 3.5.4.4). Catalysed by purine-nucleoside/S-methyl-5'-thioadenosine phosphorylase / adenosine deaminase: ABE65_008230.
(5) Inosine <=> Hypoxanthine. Inosine + Orthophosphate <=> Hypoxanthine + alpha-D-Ribose 1-phosphate (R01863, EC 2.4.2.1). Catalysed by purine-nucleoside phosphorylase: ABE65_013460; purine-nucleoside phosphorylase: ABE65_018870; purine-nucleoside/S-methyl-5'-thioadenosine phosphorylase / adenosine deaminase: ABE65_008230.
(6) Hypoxanthine <=> Xanthine. Reaction R01768 or R01769. No gene is listed for this step.
(7) Xanthine <=> Urate. Reaction R02103 or R02107. No gene is listed for this step.

## Staphyloxanthin biosynthesis, bacteria, farnesyl-PP => staphyloxanthin (module M01038, partly present)
(1) trans,trans-Farnesyl diphosphate <=> Presqualene diphosphate. 2 trans,trans-Farnesyl diphosphate <=> Diphosphate + Presqualene diphosphate (R00702, EC 2.5.1.96). Catalysed by 4,4'-diapophytoene synthase: ABE65_002085.
(2) Presqualene diphosphate <=> 4,4'-Diapophytoene. Presqualene diphosphate <=> 4,4'-Diapophytoene + Diphosphate (R09793, EC 2.5.1.96). Catalysed by 4,4'-diapophytoene synthase: ABE65_002085.
(3) 4,4'-Diapophytoene <=> 4,4'-Diaponeurosporene. 4,4'-Diapophytoene + 3 FAD <=> 4,4'-Diaponeurosporene + 3 FADH2 (R07653, EC 1.3.8.2). Catalysed by 4,4'-diapophytoene desaturase: ABE65_002075.
(4) 4,4'-Diaponeurosporene <=> 4,4'-Diaponeurosporen-4-al. 4,4'-Diaponeurosporene + 2 Reduced acceptor + 2 Oxygen <=> 4,4'-Diaponeurosporen-4-al + 2 Acceptor + 3 H2O (R09727, EC 1.14.99.44). Catalysed by diapolycopene oxygenase: ABE65_002095, ABE65_002110.
(5) 4,4'-Diaponeurosporen-4-al <=> 4,4'-Diaponeurosporenic acid. 4,4'-Diaponeurosporen-4-al + Reduced acceptor + Oxygen <=> 4,4'-Diaponeurosporenic acid + Acceptor + H2O (R09728, EC 1.2.99.-). Catalysed by diapolycopene oxygenase: ABE65_002095, ABE65_002110.
(6) 4,4'-Diaponeurosporenic acid <=> Glucosyl-4,4'-diaponeurosporenoate (R07655, EC 2.4.1.-). Catalysed by 4,4'-diaponeurosporenoate glycosyltransferase: ABE65_002115.
(7) Glucosyl-4,4'-diaponeurosporenoate <=> Staphyloxanthin. Reaction R07656. No gene is listed for this step.

## Phenylalanine biosynthesis, chorismate => phenylpyruvate => phenylalanine (module M00024, partly present)
(1) Chorismate <=> Prephenate (R01715, EC 5.4.99.5). Catalysed by chorismate mutase: ABE65_014940; 3-deoxy-7-phosphoheptulonate synthase / chorismate mutase: ABE65_009690, ABE65_015755.
(2) Prephenate <=> Phenylpyruvate. Prephenate <=> Phenylpyruvate + H2O + CO2 (R01373, EC 4.2.1.51). Catalysed by prephenate dehydratase: ABE65_006035.
(3) Phenylpyruvate <=> L-Phenylalanine. L-Phenylalanine + 2-Oxoglutarate <=> Phenylpyruvate + L-Glutamate (R00694, EC 2.6.1.1, 2.6.1.9). Catalysed by aspartate aminotransferase: ABE65_012935; histidinol-phosphate aminotransferase: ABE65_013060.

## Tyrosine biosynthesis, chorismate => HPP => tyrosine (module M00025, partly present)
(1) Chorismate <=> Prephenate. Reaction R01715 (ABE65_014940, ABE65_009690, ABE65_015755), as in step 1 of module M00024.
(2) Prephenate <=> 3-(4-Hydroxyphenyl)pyruvate. Prephenate + NAD+ <=> 3-(4-Hydroxyphenyl)pyruvate + CO2 + NADH + H+ (R01728, EC 1.3.1.12). Catalysed by prephenate dehydrogenase: ABE65_009705.
(3) 3-(4-Hydroxyphenyl)pyruvate <=> L-Tyrosine. L-Tyrosine + 2-Oxoglutarate <=> 3-(4-Hydroxyphenyl)pyruvate + L-Glutamate (R00734, EC 2.6.1.1, 2.6.1.9). Catalysed by aspartate aminotransferase: ABE65_012935; histidinol-phosphate aminotransferase: ABE65_013060.

## GABA (gamma-Aminobutyrate) shunt (module M00027, partly present)
(1) L-Glutamate <=> 4-Aminobutanoate. Reaction R00261. No gene is listed for this step.
(2) 4-Aminobutanoate <=> Succinate semialdehyde. 4-Aminobutanoate + 2-Oxoglutarate <=> Succinate semialdehyde + L-Glutamate (R01648, EC 2.6.1.19). Catalysed by 4-aminobutyrate aminotransferase: ABE65_006140; 4-aminobutyrate aminotransferase / (S)-3-amino-2-methylpropionate transaminase / 5-aminovalerate transaminase: ABE65_009410.
(3) Succinate semialdehyde <=> Succinate. Succinate semialdehyde + NAD+ + H2O <=> Succinate + NADH + H+ (R00713, EC 1.2.1.16). Catalysed by succinate-semialdehyde dehydrogenase / glutarate-semialdehyde dehydrogenase: gabD (ABE65_007180). Alternatively: Succinate semialdehyde + NADP+ + H2O <=> Succinate + NADPH + H+ (R00714, EC 1.2.1.16, 1.2.1.79). Catalysed by succinate-semialdehyde dehydrogenase / glutarate-semialdehyde dehydrogenase: gabD.

## Propanoyl-CoA metabolism, propanoyl-CoA => succinyl-CoA (module M00741, partly present)
(1) Propanoyl-CoA <=> (S)-Methylmalonyl-CoA. ATP + Propanoyl-CoA + HCO3- <=> ADP + Orthophosphate + (S)-Methylmalonyl-CoA (R01859, EC 6.4.1.3). Catalysed by propionyl-CoA carboxylase beta subunit: ABE65_013650.
(2) (S)-Methylmalonyl-CoA <=> (R)-Methylmalonyl-CoA. (R)-Methylmalonyl-CoA <=> (S)-Methylmalonyl-CoA (R02765, EC 5.1.99.1). Catalysed by methylmalonyl-CoA/ethylmalonyl-CoA epimerase: ABE65_001910.
(3) (R)-Methylmalonyl-CoA <=> Succinyl-CoA (R00833, EC 5.4.99.2). Catalysed by methylmalonyl-CoA mutase, N-terminal domain: ABE65_013660; methylmalonyl-CoA mutase, C-terminal domain: ABE65_013655.

## Assimilatory sulfate reduction, sulfate => H2S (module M00176, partly present)
(1) Sulfate <=> Adenylyl sulfate. ATP + Sulfate <=> Diphosphate + Adenylyl sulfate (R00529, EC 2.7.7.4). Catalysed by sulfate adenylyltransferase: sat (ABE65_007660), sat (ABE65_010050).
(2) Adenylyl sulfate <=> 3'-Phosphoadenylyl sulfate. ATP + Adenylyl sulfate <=> ADP + 3'-Phosphoadenylyl sulfate (R00509, EC 2.7.1.25). Catalysed by adenylylsulfate kinase: ABE65_007665, ABE65_010045.
(3) 3'-Phosphoadenylyl sulfate <=> Sulfite. Thioredoxin + 3'-Phosphoadenylyl sulfate <=> Thioredoxin disulfide + Sulfite + Adenosine 3',5'-bisphosphate (R02021, EC 1.8.4.8). Catalysed by phosphoadenosine phosphosulfate reductase: ABE65_010055.
(4) Sulfite <=> Hydrogen sulfide. Reaction R00858 or R00859. No gene is listed for this step.

## Homoprotocatechuate degradation, homoprotocatechuate => 2-oxohept-3-enedioate (module M00533, partly present)
(1) 3,4-Dihydroxyphenylacetate <=> 2-Hydroxy-5-carboxymethylmuconate semialdehyde. Reaction R03303. No gene is listed for this step.
(2) 2-Hydroxy-5-carboxymethylmuconate semialdehyde <=> 5-Carboxymethyl-2-hydroxymuconate. 2-Hydroxy-5-carboxymethylmuconate semialdehyde + NAD+ + H2O <=> 5-Carboxymethyl-2-hydroxymuconate + NADH + H+ (R04418, EC 1.2.1.60). Catalysed by 5-carboxymethyl-2-hydroxymuconic-semialdehyde dehydrogenase: ABE65_007015.
(3) 5-Carboxymethyl-2-hydroxymuconate <=> 5-Carboxy-2-oxohept-3-enedioate. Reaction R04379. No gene is listed for this step.
(4) 5-Carboxy-2-oxohept-3-enedioate <=> 2-Hydroxyhepta-2,4-dienedioate. 5-Carboxy-2-oxohept-3-enedioate <=> 2-Hydroxyhepta-2,4-dienedioate + CO2 (R04380, EC 4.1.1.68). Catalysed by 5-oxopent-3-ene-1,2,5-tricarboxylate decarboxylase / 2-hydroxyhepta-2,4-diene-1,7-dioate isomerase: ABE65_007010.
(5) 2-Hydroxyhepta-2,4-dienedioate <=> 2-Oxohept-3-enedioate. 2-Oxohept-3-enedioate <=> 2-Hydroxyhepta-2,4-dienedioate (R04134, EC 5.3.3.-). Catalysed by 5-oxopent-3-ene-1,2,5-tricarboxylate decarboxylase / 2-hydroxyhepta-2,4-diene-1,7-dioate isomerase: ABE65_007010.

## Isoleucine biosynthesis, pyruvate => 2-oxobutanoate (module M00535, partly present)
(1) Pyruvate <=> (R)-2-Methylmalate. Reaction R07399. No gene is listed for this step.
(2) (R)-2-Methylmalate <=> 2-Methylmaleate. (R)-2-Methylmalate <=> 2-Methylmaleate + H2O (R03896, EC 4.2.1.35). Catalysed by 3-isopropylmalate/(R)-2-methylmalate dehydratase large subunit: ABE65_015135; 3-isopropylmalate/(R)-2-methylmalate dehydratase small subunit: ABE65_015130.
(3) 2-Methylmaleate <=> D-erythro-3-Methylmalate. 2-Methylmaleate + H2O <=> D-erythro-3-Methylmalate (R03898, EC 4.2.1.35). Catalysed by 3-isopropylmalate/(R)-2-methylmalate dehydratase large subunit: ABE65_015135; 3-isopropylmalate/(R)-2-methylmalate dehydratase small subunit: ABE65_015130.
(4) D-erythro-3-Methylmalate <=> 2-Oxobutanoate. 2-Oxobutanoate + CO2 + NADH + H+ <=> D-erythro-3-Methylmalate + NAD+ (R00994, EC 1.1.1.85). Catalysed by 3-isopropylmalate dehydrogenase: ABE65_015140.

## Thiamine salvage pathway, HMP/HET => TMP (module M00899, partly present)
(1) 5-(2-Hydroxyethyl)-4-methylthiazole <=> 4-Methyl-5-(2-phosphooxyethyl)thiazole. Reaction R04448. No gene is listed for this step.
(2) New starting compound: 4-Amino-5-hydroxymethyl-2-methylpyrimidine <=> 4-Amino-2-methyl-5-(phosphooxymethyl)pyrimidine. ATP + 4-Amino-5-hydroxymethyl-2-methylpyrimidine <=> ADP + 4-Amino-2-methyl-5-(phosphooxymethyl)pyrimidine (R03471, EC 2.7.1.49). Catalysed by hydroxymethylpyrimidine/phosphomethylpyrimidine kinase: ABE65_006560.
(3) 4-Amino-2-methyl-5-(phosphooxymethyl)pyrimidine <=> 4-Amino-5-hydroxymethyl-2-methylpyrimidine diphosphate. Reaction R04509 (ABE65_006560), as in step 7 of module M00895.
(4) 4-Amino-5-hydroxymethyl-2-methylpyrimidine diphosphate + 4-Methyl-5-(2-phosphooxyethyl)thiazole <=> Thiamin monophosphate. 4-Amino-5-hydroxymethyl-2-methylpyrimidine diphosphate + 4-Methyl-5-(2-phosphooxyethyl)thiazole <=> Diphosphate + Thiamin monophosphate (R03223, EC 2.5.1.3). Catalysed by thiamine-phosphate pyrophosphorylase: ABE65_006570.

## Serine biosynthesis, glycerate-3P => serine (module M00020, partly present)
(1) 3-Phospho-D-glycerate <=> 3-Phosphonooxypyruvate. 3-Phospho-D-glycerate + NAD+ <=> 3-Phosphonooxypyruvate + NADH + H+ (R01513, EC 1.1.1.95). Catalysed by D-3-phosphoglycerate dehydrogenase / 2-oxoglutarate reductase: ABE65_013290.
(2) 3-Phosphonooxypyruvate <=> O-Phospho-L-serine. O-Phospho-L-serine + 2-Oxoglutarate <=> 3-Phosphonooxypyruvate + L-Glutamate (R04173, EC 2.6.1.52). Catalysed by phosphoserine aminotransferase: ABE65_003600.
(3) O-Phospho-L-serine <=> L-Serine. Reaction R00582. No gene is listed for this step.

## Acylglycerol degradation (module M00098, partly present)
(1) Triacylglycerol <=> 1,2-Diacyl-sn-glycerol. Triacylglycerol + H2O <=> 1,2-Diacyl-sn-glycerol + Fatty acid (R02250, EC 3.1.1.3). Catalysed by triacylglycerol lipase: ABE65_005755.
(2) 1,2-Diacyl-sn-glycerol <=> 1-Acylglycerol. 1,2-Diacyl-sn-glycerol + H2O <=> 1-Acylglycerol + Fatty acid (R02687, EC 3.1.1.3). Catalysed by triacylglycerol lipase: ABE65_005755.
(3) 1-Acylglycerol <=> Glycerol. Reaction R01351. No gene is listed for this step.

## Staphylopine biosynthesis, L-histidine => staphylopine (module M00949, partly present)
(1) L-Histidine <=> D-Histidine. Reaction R12313. No gene is listed for this step.
(2) D-Histidine <=> (2S)-2-Amino-4-{[(1R)-1-carboxy-2-(1H-imidazol-4-yl)ethyl]amino}butanoate. S-Adenosyl-L-methionine + D-Histidine <=> (2S)-2-Amino-4-{[(1R)-1-carboxy-2-(1H-imidazol-4-yl)ethyl]amino}butanoate + 5'-Methylthioadenosine (R12341, EC 2.5.1.152). Catalysed by histidine 2-aminobutanoyltransferase: ABE65_005805.
(3) (2S)-2-Amino-4-{[(1R)-1-carboxy-2-(1H-imidazol-4-yl)ethyl]amino}butanoate <=> Staphylopine. Staphylopine + NADP+ + H2O <=> (2S)-2-Amino-4-{[(1R)-1-carboxy-2-(1H-imidazol-4-yl)ethyl]amino}butanoate + Pyruvate + NADPH + H+ (R12237, EC 1.5.1.52). Catalysed by staphylopine/pseudopaline/yersinopine dehydrogenase: ABE65_005810.

## Guanine ribonucleotide degradation, GMP => Urate (module M00959, partly present)
(1) GMP <=> Guanosine. GMP + H2O <=> Guanosine + Orthophosphate (R01227, EC 3.1.3.5). Catalysed by 5'-nucleotidase / UDP-sugar diphosphatase: ABE65_020475.
(2) Guanosine <=> Guanine. Guanosine + Orthophosphate <=> Guanine + alpha-D-Ribose 1-phosphate (R02147, EC 2.4.2.1). Catalysed by purine-nucleoside phosphorylase: ABE65_013460; purine-nucleoside phosphorylase: ABE65_018870; purine-nucleoside/S-methyl-5'-thioadenosine phosphorylase / adenosine deaminase: ABE65_008230.
(3) Guanine <=> Xanthine. Reaction R01676. No gene is listed for this step.
(4) Xanthine <=> Urate. Reaction R02103 or R02107. No gene is listed for this step.

## Further reactions
  3-Hydroxypropionyl-CoA <=> Propenoyl-CoA. 3-Hydroxypropionyl-CoA <=> Propenoyl-CoA + H2O (R03045, EC 4.2.1.17). Catalysed by enoyl-CoA hydratase: ABE65_003795.
  3-Oxo-OPC8-CoA <=> OPC6-CoA. OPC6-CoA + Acetyl-CoA <=> CoA + 3-Oxo-OPC8-CoA (R07891, EC 2.3.1.16). Catalysed by acetyl-CoA acyltransferase: ABE65_016810.
  3-Oxo-OPC6-CoA <=> OPC4-CoA. OPC4-CoA + Acetyl-CoA <=> CoA + 3-Oxo-OPC6-CoA (R07895, EC 2.3.1.16). Catalysed by acetyl-CoA acyltransferase: ABE65_016810.
  3-Oxo-OPC4-CoA <=> (+)-7-Isojasmonic acid CoA. (+)-7-Isojasmonic acid CoA + Acetyl-CoA <=> CoA + 3-Oxo-OPC4-CoA (R07899, EC 2.3.1.16). Catalysed by acetyl-CoA acyltransferase: ABE65_016810.
  Pyruvate <=> Oxaloacetate. ATP + Pyruvate + HCO3- <=> ADP + Orthophosphate + Oxaloacetate (R00344, EC 6.4.1.1). Catalysed by pyruvate carboxylase: ABE65_007940.
  (R)-3-Hydroxybutanoyl-CoA <=> Crotonoyl-CoA. (R)-3-Hydroxybutanoyl-CoA <=> Crotonoyl-CoA + H2O (R03027, EC 4.2.1.55). Catalysed by 3-hydroxybutyryl-CoA dehydratase: ABE65_015475.
  (2S)-Ethylmalonyl-CoA <=> (2R)-Ethylmalonyl-CoA (R09979, EC 5.1.99.1). Catalysed by methylmalonyl-CoA/ethylmalonyl-CoA epimerase: ABE65_001910.
  2-Oxoglutarate <=> L-Glutamate. L-Glutamate + NADP+ + H2O <=> 2-Oxoglutarate + Ammonia + NADPH + H+ (R00248, EC 1.4.1.13). Catalysed by glutamate synthase (NADPH) large chain: ABE65_009795; glutamate synthase (NADPH) small chain: ABE65_009800.
  D-Erythrose 4-phosphate + Glycerone phosphate <=> Sedoheptulose 1,7-bisphosphate. Sedoheptulose 1,7-bisphosphate <=> Glycerone phosphate + D-Erythrose 4-phosphate (R01829, EC 4.1.2.13). Catalysed by fructose-bisphosphate aldolase, class II: ABE65_020240.
  15-cis-Phytoene <=> all-trans-Phytofluene. 15-cis-Phytoene + Acceptor <=> all-trans-Phytofluene + Reduced acceptor (R09692, EC 1.3.99.28, 1.3.99.29, 1.3.99.31). Catalysed by phytoene desaturase: ABE65_002080.
  all-trans-Phytofluene <=> all-trans-zeta-Carotene. all-trans-Phytofluene + Acceptor <=> all-trans-zeta-Carotene + Reduced acceptor (R04787, EC 1.3.99.28, 1.3.99.29, 1.3.99.31). Catalysed by phytoene desaturase: ABE65_002080.
  all-trans-zeta-Carotene <=> all-trans-Neurosporene. all-trans-zeta-Carotene + Reduced acceptor + Oxygen <=> all-trans-Neurosporene + 2 H2O + Acceptor (R04798, EC 1.3.99.26, 1.3.99.28, 1.3.99.31). Catalysed by phytoene desaturase: ABE65_002080.
  all-trans-Neurosporene <=> Lycopene. all-trans-Neurosporene + Reduced acceptor + Oxygen <=> Lycopene + Acceptor + 2 H2O (R04800, EC 1.3.99.26, 1.3.99.31). Catalysed by phytoene desaturase: ABE65_002080.
  trans-Anhydromevalonate 5-phosphate <=> Isopentenyl phosphate. trans-Anhydromevalonate 5-phosphate <=> Isopentenyl phosphate + CO2 (R12895, EC 4.1.1.126). Catalysed by flavin prenyltransferase: ABE65_013110.
  5-Aminopentanoate <=> 5-Oxopentanoate. 5-Aminopentanoate + 2-Oxoglutarate <=> 5-Oxopentanoate + L-Glutamate (R02274, EC 2.6.1.48). Catalysed by 4-aminobutyrate aminotransferase / (S)-3-amino-2-methylpropionate transaminase / 5-aminovalerate transaminase: ABE65_009410.
  5-Oxopentanoate <=> Glutarate. 5-Oxopentanoate + NAD+ + H2O <=> Glutarate + NADH + H+ (R02401, EC 1.2.1.20). Catalysed by succinate-semialdehyde dehydrogenase / glutarate-semialdehyde dehydrogenase: gabD.
  Hydroxypyruvate <=> D-Glycerate. D-Glycerate + NAD+ <=> Hydroxypyruvate + NADH + H+ (R01388, EC 1.1.1.26). Catalysed by glyoxylate reductase: ABE65_016600.
  D-Glycerate <=> 2-Phospho-D-glycerate. D-Glycerate + ATP <=> 2-Phospho-D-glycerate + ADP (R08572, EC 2.7.1.165). Catalysed by glycerate 2-kinase: ABE65_018725.
  2-Phosphoglycolate <=> Glycolate. 2-Phosphoglycolate + H2O <=> Glycolate + Orthophosphate (R01334, EC 3.1.3.18). Catalysed by phosphoglycolate phosphatase: ABE65_019830.
  Uridine <=> alpha-D-Ribose 1-phosphate. Uridine + Orthophosphate <=> Uracil + alpha-D-Ribose 1-phosphate (R01876, EC 2.4.2.2). Catalysed by pyrimidine-nucleoside phosphorylase: deoA (ABE65_013455).
  1,4-Dihydroxy-2-naphthoate + all-trans-Polyprenyl diphosphate <=> Demethylmenaquinol. all-trans-Polyprenyl diphosphate + 1,4-Dihydroxy-2-naphthoate <=> Demethylmenaquinol + Diphosphate + CO2 (R10757, EC 2.5.1.74). Catalysed by 1,4-dihydroxy-2-naphthoate polyprenyltransferase: ABE65_014655.
  Demethylmenaquinol <=> Menaquinol. Demethylmenaquinol + S-Adenosyl-L-methionine <=> Menaquinol + S-Adenosyl-L-homocysteine (R09736, EC 2.1.1.163). Catalysed by demethylmenaquinone methyltransferase / 2-methoxy-6-polyprenyl-1,4-benzoquinol methylase: ABE65_013120.
